Cell Envelope Biosynthesis in Bacillus subtilis subsp. subtilis str. 168
Subsystem of bsub (cdanielmachado/carveme), a genome-scale metabolic model of Bacillus subtilis subsp. subtilis str. 168. It holds 27 reactions and 26 genes.
The model file names no subsystems; reactions are grouped by the subsystem or pathway that their identifiers have in BiGG, VMH, KEGG or MetaCyc, so a group may be only a fragment of its pathway.

reaction | equation | compartment | EC | gene rule | PMID
Acyl-[acyl-carrier-protein] synthetase  (n-C18:0) | Acyl carrier protein + ATP + Octadecanoate (n-C18:0) => AMP + Octadecanoyl-ACP (n-C18:0ACP) + Diphosphate | cytosol | 6.2.1.20 | acpA [BSU15920] | -
D-alanine-D-alanine ligase (reversible) | 2 D-Alanine + ATP <=> ADP + D-Alanyl-D-alanine + H+ + Phosphate | cytosol | 6.3.2.4 | ddlA [BSU04560] | -
UDP-N-acetylmuramoyl-L-alanyl-D-glutamyl-meso-2,6-diaminopimeloyl-D-alanyl-D-alanine synthetase | D-Alanyl-D-alanine + ATP + UDP-N-acetylmuramoyl-L-alanyl-D-gamma-glutamyl-meso-2,6-diaminopimelate => ADP + H+ + Phosphate + UDP-N-acetylmuramoyl-L-alanyl-D-glutamyl-meso-2,6-diaminopimeloyl-D-alanyl-D-alanine | cytosol | 6.3.2.10 | murF [BSU04570] | -
Phospho-N-acetylmuramoyl-pentapeptide-transferase (meso-2,6-diaminopimelate) | Undecaprenyl phosphate + UDP-N-acetylmuramoyl-L-alanyl-D-glutamyl-meso-2,6-diaminopimeloyl-D-alanyl-D-alanine => Undecaprenyl-diphospho-N-acetylmuramoyl-L-alanyl-D-glutamyl-meso-2,6-diaminopimeloyl-D-alanyl-D-alanine + UMP | cytosol | 2.7.8.13 | mraY [BSU15190] | -
UDP-N-acetylglucosamine-N-acetylmuramyl-(pentapeptide)pyrophosphoryl-undecaprenol N-acetylglucosamine transferase | UDP-N-acetyl-D-glucosamine + Undecaprenyl-diphospho-N-acetylmuramoyl-L-alanyl-D-glutamyl-meso-2,6-diaminopimeloyl-D-alanyl-D-alanine => H+ + Undecaprenyl-diphospho-N-acetylmuramoyl-(N-acetylglucosamine)-L-ala-D-glu-meso-2,6-diaminopimeloyl-D-ala-D-ala + UDP | cytosol | 2.4.1.227 | ykoN [BSU13350] or murG [BSU15220] | -
Fatty-acid-CoA thioesterase (tetradecanoate) | H2O + Tetradecanoyl-CoA (n-C14:0CoA) => CoA + H+ + Tetradecanoate (n-C14:0) | cytosol | 3.1.2.2 | ykhA [BSU13030] | -
Acyl-[acyl-carrier-protein] synthetase (n-C14:0) | Acyl carrier protein + ATP + Tetradecanoate (n-C14:0) => AMP + Myristoyl-ACP (n-C14:0ACP) + Diphosphate | cytosol | 6.2.1.20 | acpA [BSU15920] | -
Fatty-acid-CoA thioesterase (hexadecanoate) | H2O + Palmitoyl-CoA (n-C16:0CoA) => CoA + H+ + Hexadecanoate (n-C16:0) | cytosol | 3.1.2.2, 3.1.2.22 | ykhA [BSU13030] | -
Fatty-acid-CoA ligase (tetradecenoate transport via vectoral Co-A coupling) | ATP [cytosol] + CoA [cytosol] + H+ [periplasm] + Tetradecenoate (n-C14:1) [periplasm] => AMP [cytosol] + H+ [cytosol] + Diphosphate [cytosol] + Tetradecenoyl-CoA (n-C14:1CoA) [cytosol] | several | - | - | -
Fatty-acid-CoA thioesterase (tetradecenoate) | H2O + Tetradecenoyl-CoA (n-C14:1CoA) => CoA + H+ + Tetradecenoate (n-C14:1) | cytosol | - | - | -
Fatty-acid-CoA ligase (hexadecenoate transport via vectoral Co-A coupling) | ATP [cytosol] + CoA [cytosol] + H+ [periplasm] + Hexadecenoate (n-C16:1) [periplasm] => AMP [cytosol] + H+ [cytosol] + Hexadecenoyl-CoA (n-C16:1CoA) [cytosol] + Diphosphate [cytosol] | several | - | - | -
Fatty-acid-CoA thioesterase (hexadecenoate) | H2O + Hexadecenoyl-CoA (n-C16:1CoA) => CoA + H+ + Hexadecenoate (n-C16:1) | cytosol | - | ykhA [BSU13030] | -
Acyl-[acyl-carrier-protein] synthetase  (n-C16:1) | Acyl carrier protein + ATP + Hexadecenoate (n-C16:1) => AMP + Cis-hexadec-9-enoyl-[acyl-carrier protein] (n-C16:1) + Diphosphate | cytosol | - | acpA [BSU15920] | -
Glucosamine-1-phosphate N-acetyltransferase | Acetyl-CoA + D-Glucosamine 1-phosphate => N-Acetyl-D-glucosamine 1-phosphate + CoA + H+ | cytosol | 2.3.1.157, 2.3.1.4 | glmU [BSU00500] | -
UDP-N-acetylglucosamine diphosphorylase | N-Acetyl-D-glucosamine 1-phosphate + H+ + UTP => Diphosphate + UDP-N-acetyl-D-glucosamine | cytosol | 2.7.7.23 | glmU [BSU00500] | -
UDP-N-acetylglucosamine 2-epimerase | UDP-N-acetyl-D-glucosamine <=> UDP-N-acetyl-D-mannosamine | cytosol | 5.1.3.14 | mnaA [BSU35660] | -
UDP-N-acetylglucosamine 1-carboxyvinyltransferase | Phosphoenolpyruvate + UDP-N-acetyl-D-glucosamine => Phosphate + UDP-N-acetyl-3-O-(1-carboxyvinyl)-D-glucosamine | cytosol | 2.5.1.7 | murAA [BSU36760] or murAB [BSU37100] | -
UDP-N-acetylenolpyruvoylglucosamine reductase | H+ + NADPH + UDP-N-acetyl-3-O-(1-carboxyvinyl)-D-glucosamine => NADP+ + UDP-N-acetylmuramate | cytosol | 1.3.1.98 | murB [BSU15230] | -
UDP-N-acetylmuramoyl-L-alanine synthetase | L-Alanine + ATP + UDP-N-acetylmuramate => ADP + H+ + Phosphate + UDP-N-acetylmuramoyl-L-alanine | cytosol | 6.3.2.8 | murC [BSU29790] | -
UDP-N-acetylmuramoyl-L-alanyl-D-glutamate synthetase | ATP + D-Glutamate + UDP-N-acetylmuramoyl-L-alanine => ADP + H+ + Phosphate + UDP-N-acetylmuramoyl-L-alanyl-D-glutamate | cytosol | 6.3.2.9 | murD [BSU15200] | -
UDP-N-acetylmuramoyl-L-alanyl-D-glutamyl-meso-2,6-diaminopimelate synthetase | Meso-2,6-Diaminoheptanedioate + ATP + UDP-N-acetylmuramoyl-L-alanyl-D-glutamate => ADP + H+ + Phosphate + UDP-N-acetylmuramoyl-L-alanyl-D-gamma-glutamyl-meso-2,6-diaminopimelate | cytosol | 6.3.2.13 | murE [BSU15180] | -
UTP-glucose-1-phosphate uridylyltransferase (irreversible) | D-Glucose 1-phosphate + H+ + UTP => Diphosphate + UDPglucose | cytosol | 2.7.7.64, 2.7.7.9 | yngB [BSU18180] or ytdA [BSU30850] or gtaB [BSU35670] | -
Glutamine-fructose-6-phosphate transaminase | D-Fructose 6-phosphate + L-Glutamine => D-Glucosamine 6-phosphate + L-Glutamate | cytosol | 2.6.1.16 | glmS [BSU01780] | -
Phosphoglucosamine mutase | D-Glucosamine 1-phosphate <=> D-Glucosamine 6-phosphate | cytosol | 5.4.2.10 | glmM [BSU01770] | -
Glutamate racemase | D-Glutamate <=> L-Glutamate | cytosol | 5.1.1.3 | murI [BSU26810] or rcmE [BSU28390] or racX [BSU34430] | -
Myo-inositol 1-phosphatase | H2O + 1D-myo-Inositol 1-phosphate => Myo-Inositol + Phosphate | cytosol | 3.1.3.25 | suhB [BSU14670] | -
Undecaprenyl-diphosphatase | H2O + Undecaprenyl diphosphate => H+ + Phosphate + Undecaprenyl phosphate | cytosol | - | uppP [BSU31150] or bcrC [BSU36530] | -